Path2Models BMID000000142159: Carotenoid biosynthesis
Organism: Listeria monocytogenes SLCC2479
4 reactions and 1 gene.
The model assigns no subsystems; reactions are grouped by the KEGG pathway of their KEGG reaction, so a group may be only a fragment of its pathway. Arrows are two-way because the pipeline did not curate directions.

reaction | equation | compartment | EC | gene rule | PMID
15-cis-phytoene:acceptor oxidoreductase | 15-cis-phytoene + an oxidized electron acceptor <=> all-trans-phytofluene + AH2 | intracellular | 1.3.99.-, 1.3.99.28, 1.3.99.29, 1.3.99.30, 1.3.99.31 | LMOSLCC2479_1013 | -
15-cis-phytoene:acceptor oxidoreductase | all-trans-zeta-carotene + AH2 <=> all-trans-phytofluene + an oxidized electron acceptor | intracellular | 1.3.5.5, 1.3.99.-, 1.3.99.28, 1.3.99.29, 1.3.99.30, 1.3.99.31 | LMOSLCC2479_1013 | -
Neurosporene, hydrogen-donor:oxygen oxidoreductase | 2 H2O + lycopene + an oxidized electron acceptor <=> AH2 + dioxygen + neurosporene | intracellular | 1.3.5.6, 1.3.99.26, 1.3.99.30, 1.3.99.31 | LMOSLCC2479_1013 | -
zeta-Carotene, hydrogen-donor:oxygen oxidoreductase | 2 H2O + an oxidized electron acceptor + neurosporene <=> all-trans-zeta-carotene + AH2 + dioxygen | intracellular | 1.3.5.6, 1.3.99.26, 1.3.99.28, 1.3.99.30, 1.3.99.31 | LMOSLCC2479_1013 | -